One subsystem of CHCC10675 (Chrats-Melkonian/mi_cheese), a genome-scale metabolic model of an organism or community that the file does not name: 13 reactions and 11 genes.
The model file names no subsystems; reactions are grouped by the subsystem or pathway that their identifiers have in BiGG, VMH, KEGG or MetaCyc, so a group may be only a fragment of its pathway.

- L-Aspartate + ATP ⇌ 4-Phospho-L-aspartate + ADP in the cytosol. Aspartate kinase (EC 2.7.2.4), encoded by CHCC10675_ID_18_83.
- L-Aspartate 4-semialdehyde + NADP+ + Phosphate ⇌ 4-Phospho-L-aspartate + H+ + NADPH in the cytosol. Aspartate-semialdehyde dehydrogenase (EC 1.2.1.11), encoded by CHCC10675_ID_29_34.
- L-Allo-threonine + NADP+ ⇌ L-2-Amino-3-oxobutanoate + H+ + NADPH in the cytosol. L-allo-threonine dehydrogenase (EC 1.1.1.381), encoded by CHCC10675_ID_11_47 or CHCC10675_ID_48_14.
- L-Homoserine + NADP+ ⇌ L-Aspartate 4-semialdehyde + H+ + NADPH in the cytosol. Homoserine dehydrogenase (NADPH) (EC 1.1.1.3), encoded by CHCC10675_ID_35_12.
- L-Aspartate 4-semialdehyde + Pyruvate → 2,3-Dihydrodipicolinate + H+ + 2 H2O in the cytosol. Dihydrodipicolinate synthase, encoded by CHCC10675_ID_29_32.
- 2,3-Dihydrodipicolinate + H+ + NADPH → NADP+ + 2,3,4,5-Tetrahydrodipicolinate in the cytosol. Dihydrodipicolinate reductase (NADPH) (EC 1.3.1.26), encoded by CHCC10675_ID_48_41.
- H2O + Succinyl-CoA + 2,3,4,5-Tetrahydrodipicolinate → CoA + N-Succinyl-2-L-amino-6-oxoheptanedioate in the cytosol. Tetrahydrodipicolinate succinylase (EC 2.3.1.117), no gene assigned.
- 2-Oxoglutarate + N-Succinyl-LL-2,6-diaminoheptanedioate ⇌ L-Glutamate + N-Succinyl-2-L-amino-6-oxoheptanedioate in the cytosol. Succinyldiaminopimelate transaminase (EC 2.6.1.17), no gene assigned.
- ATP + L-Homoserine → ADP + H+ + O-Phospho-L-homoserine in the cytosol. Homoserine kinase (EC 2.7.1.39), encoded by CHCC10675_ID_35_11.
- H2O + O-Phospho-L-homoserine → Phosphate + L-Threonine in the cytosol. Threonine synthase (EC 4.2.3.1), encoded by CHCC10675_ID_38_39.
- H2O + N-Succinyl-LL-2,6-diaminoheptanedioate → LL-2,6-Diaminoheptanedioate + Succinate in the cytosol. Succinyl-diaminopimelate desuccinylase (EC 3.5.1.18), encoded by CHCC10675_ID_40_8.
- LL-2,6-Diaminoheptanedioate ⇌ Meso-2,6-Diaminoheptanedioate in the cytosol. Diaminopimelate epimerase (EC 5.1.1.7), no gene assigned.
- Meso-2,6-Diaminoheptanedioate + H+ → CO2 + L-Lysine in the cytosol. Diaminopimelate decarboxylase (EC 4.1.1.20), encoded by CHCC10675_ID_45_32.

Subsystem: Threonine and Lysine Metabolism